Prevotella_bergensis_DSM_17361_SEED_model (Waschina/gapseqEval): Terpenoid backbone biosynthesis
Organism: Hallella bergensis DSM 17361
14 reactions and 9 genes.
The model file names no subsystems; reactions are grouped by the subsystem or pathway that their identifiers have in BiGG, VMH, KEGG or MetaCyc, so a group may be only a fragment of its pathway.

1. dimethyallyl diphosphate:NADP+ oxidoreductase, EC 1.17.1.2
   NADPH + H+ + 1-Hydroxy-2-methyl-2-butenyl 4-diphosphate -> H2O + NADP + DMAPP  (cytosol_0)
   Genes: fig|585502.3.peg.1060

2. Dimethylallyl-diphosphate:isopentenyl-diphosphate, EC 2.5.1.1
   Isopentenyldiphosphate + DMAPP -> PPi + H+ + Geranyldiphosphate  (cytosol_0)
   Genes: unknown gene and fig|585502.3.peg.41 and unknown genes

3. Geranyl-diphosphate:isopentenyl-diphosphate geranyltrans-transferase, EC 2.5.1.10
   Isopentenyldiphosphate + Geranyldiphosphate -> PPi + H+ + Farnesyldiphosphate  (cytosol_0)
   Genes: fig|585502.3.peg.41 and unknown genes

4. trans trans Farnesyl diphosphate isopentenyl diphosphate farnesyltranstransferase, EC 2.5.1.29
   Isopentenyldiphosphate + Farnesyldiphosphate -> PPi + H+ + Geranylgeranyl diphosphate  (cytosol_0)
   Genes: fig|585502.3.peg.41

5. Undecaprenyl diphosphate synthase, EC 2.5.1.31
   8 Isopentenyldiphosphate + Farnesyldiphosphate <-> 8 PPi + 8 H+ + Bactoprenyl diphosphate  (cytosol_0)
   Genes: fig|585502.3.peg.2048

6. 2E 6E farnesyl diphosphate isopentenyl diphosphate farnesyltranstransferase adding 3 isopentenyl units, EC 2.5.1.83
   Farnesyldiphosphate + 3 Isopentenyldiphosphate -> all-trans-Hexaprenyl diphosphate + 3 PPi + 3 H+  (cytosol_0)
   Genes: unknown gene

7. 1-Deoxy-D-xylulose-5-phosphate isomeroreductase, EC 1.1.1.267
   NADP + 2-C-methyl-D-erythritol4-phosphate <-> NADPH + H+ + 1-deoxy-D-xylulose5-phosphate  (cytosol_0)
   Genes: fig|585502.3.peg.1770

8. 1-hydroxy-2-methyl-2-(E)-butenyl 4-diphosphate reductase (dmpp), EC 1.17.1.2
   NADH + H+ + 1-Hydroxy-2-methyl-2-butenyl 4-diphosphate -> H2O + NAD + DMAPP  (cytosol_0)
   Genes: fig|585502.3.peg.1060

9. ATP:(R)-mevalonate 5-phosphotransferase, EC 2.7.1.36
   ATP + Mevalonic acid <-> ADP + H+ + 5-phosphomevalonate  (cytosol_0)
   Genes: fig|585502.3.peg.1872 or fig|585502.3.peg.344

10. isopentenyl diphosphate NAD plus oxidoreductase, EC 1.17.1.2
   NADH + H+ + 1-Hydroxy-2-methyl-2-butenyl 4-diphosphate -> H2O + NAD + Isopentenyldiphosphate  (cytosol_0)
   Genes: fig|585502.3.peg.1060

11. CTP: 2-C-Methyl-D-erythritol 4-phosphate cytidylyltransferase, EC 2.7.7.60
   CTP + 2-C-methyl-D-erythritol4-phosphate <-> PPi + 4--cytidine5-diphospho-2-C-methyl-D-erythritol  (cytosol_0)
   Genes: fig|585502.3.peg.1788

12. ATP 4 Cytidine 5 diphospho 2 C methyl D erythritol 2 phosphotransferase, EC 2.7.1.148
   ATP + 4--cytidine5-diphospho-2-C-methyl-D-erythritol <-> ADP + H+ + 2-phospho-4--cytidine5-diphospho-2-C-methyl-D-erythritol  (cytosol_0)
   Genes: fig|585502.3.peg.1231

13. 2 Phospho 4 cytidine 5 diphospho 2 C methyl D erythritol CMP lyase cyclizing, EC 4.6.1.12
   2-phospho-4--cytidine5-diphospho-2-C-methyl-D-erythritol <-> CMP + 2-C-methyl-D-erythritol2-4-cyclodiphosphate  (cytosol_0)
   Genes: fig|585502.3.peg.1783

14. isopentenyl-diphosphate:NAD(P)+ oxidoreductase, EC 1.17.1.2
   NADPH + H+ + 1-Hydroxy-2-methyl-2-butenyl 4-diphosphate -> H2O + NADP + Isopentenyldiphosphate  (cytosol_0)
   Genes: fig|585502.3.peg.1060

Genes: fig|585502.3.peg.1060, fig|585502.3.peg.41, fig|585502.3.peg.1770, fig|585502.3.peg.1783, fig|585502.3.peg.1231, fig|585502.3.peg.1872, fig|585502.3.peg.344, fig|585502.3.peg.1788, fig|585502.3.peg.2048